AGORA2 Blautia torques ERR1022357: Aminosugar metabolism
Organism: Blautia torques ERR1022357
12 reactions and 14 genes.

1. N-Acetylglucosamine-6-Phosphate Deacetylase, EC 3.5.1.25
   N-acetyl-D-glucosamine 6-phosphate(2-) + H2O => Acetate + D-Glucosamine 6-phosphate  (cytosol)
   Genes: ERR1022357.contigs.RAST.CDS.2190

2. Glucosamine-6-Phosphate Deaminase, EC 3.5.99.6
   D-Glucosamine 6-phosphate + H2O => D-Fructose 6-phosphate + Ammonium  (cytosol)
   Genes: ERR1022357.contigs.RAST.CDS.2693

3. Glutamine-Fructose-6-Phosphate Transaminase, EC 2.6.1.16
   D-Fructose 6-phosphate + L-glutamine => D-Glucosamine 6-phosphate + L-glutamate  (cytosol)
   Genes: ERR1022357.contigs.RAST.CDS.468

4. Hexosaminidase, EC 3.2.1.52
   N,N-diacetylchitobiose + H2O <=> 2 N-acetyl-D-glucosamine  (cytosol)
   Genes: ERR1022357.contigs.RAST.CDS.545 or ERR1022357.contigs.RAST.CDS.1623 or ERR1022357.contigs.RAST.CDS.25 or ERR1022357.contigs.RAST.CDS.759

5. N-Acetylglucosamine 2-Epimerase, EC 5.1.3.8
   N-acetyl-D-glucosamine <=> N-acetyl-D-mannosamine  (cytosol)
   Genes: ERR1022357.contigs.RAST.CDS.305

6. UDP-N-acetyl-D-glucosamine 2-epimerase (Hydrolysis), EC 3.2.1.183, 5.1.3.14, 5.1.3.7
   H2O + UDP-N-acetyl-alpha-D-glucosamine(2-) <=> N-acetyl-D-mannosamine + H+ + UDP  (cytosol)
   Genes: ERR1022357.contigs.RAST.CDS.889

7. UDP-N-Acetylglucosamine Diphosphorylase, EC 2.7.7.23
   N-Acetyl-D-glucosamine 1-phosphate + H+ + UTP => Diphosphate + UDP-N-acetyl-alpha-D-glucosamine(2-)  (cytosol)
   Genes: unknown gene and ERR1022357.contigs.RAST.CDS.1790

8. UDP-N-acetylglucosamine 2-epimerase, EC 5.1.3.14
   UDP-N-acetyl-alpha-D-glucosamine(2-) <=> UDP-N-acetyl-D-mannosamine  (cytosol)
   Genes: ERR1022357.contigs.RAST.CDS.889

9. beta-1,4-N-acetylmannosaminyltransferase, EC 2.4.1.187
   UDP-N-acetyl-D-mannosamine + Undecaprenyl diphospho N-acetyl-glucosamine <=> N-Acetyl-beta-D-mannosaminyl-1,4-N-acetyl-D- glucosaminyldiphosphoundecaprenol + H+ + UDP  (cytosol)
   Genes: ERR1022357.contigs.RAST.CDS.895

10. UDP-N-Acetylglucosamine 4-Epimerase, EC 5.1.3.7
   UDP-N-acetyl-alpha-D-glucosamine(2-) <=> UDP-N-acetyl-D-galactosamine(2-)  (cytosol)
   Genes: ERR1022357.contigs.RAST.CDS.1816

11. UDP-N-acetylglucosamine 1-carboxyvinyltransferase (EC 2.5.1.7)
   Phosphoenolpyruvate + UDP-N-acetyl-alpha-D-glucosamine(2-) <=> phosphate + UDP-N-acetyl-3-O-(1-carboxyvinyl)-D-glucosamine  (cytosol)
   Genes: ERR1022357.contigs.RAST.CDS.2126

12. UDPgalactopyranose mutase, EC 5.4.99.9
   UDP-D-galactose(2-) => UDP-D-galacto-1,4-furanose  (cytosol)
   Genes: ERR1022357.contigs.RAST.CDS.984